Path2Models BMID000000140809: genome-scale metabolic model of Rickettsia prowazekii str. RpGvF24
Generated automatically from KEGG and MetaCyc with the SuBliMinaL Toolbox for the Path2Models project (PMID 24180668). The file also holds 515 placeholder transport steps without genes, one for each metabolite, which are not listed.

The model has 377 reactions, 973 metabolites and 182 genes. Metabolites by compartment: intracellular 471, extracellular 469, biomass 33.
The model assigns no subsystems; reactions are grouped by the KEGG pathway of their KEGG reaction, so a group may be only a fragment of its pathway. Arrows are two-way because the pipeline did not curate directions.

Subsystems (reactions, genes):
- Fatty acid biosynthesis: 42, 7
- Purine metabolism: 27, 23
- Pyrimidine metabolism: 26, 25
- Citrate cycle (TCA cycle): 22, 18
- Aminoacyl-tRNA biosynthesis: 22, 25
- Carbon fixation pathways in prokaryotes: 21, 26
- Fatty acid degradation: 19, 3
- Ubiquinone and other terpenoid-quinone biosynthesis: 19, 9
- Pyruvate metabolism: 18, 19
- Valine, leucine and isoleucine degradation: 17, 12
- Fatty acid elongation: 13, 2
- Peptidoglycan biosynthesis: 13, 9
- Lysine biosynthesis: 11, 10
- Porphyrin and chlorophyll metabolism: 11, 11
- Folate biosynthesis: 11, 5
- Glyoxylate and dicarboxylate metabolism: 10, 9
- Butanoate metabolism: 10, 14
- Glycine, serine and threonine metabolism: 10, 8
- Glycerophospholipid metabolism: 10, 8
- Lipopolysaccharide biosynthesis: 10, 9
- Biotin metabolism: 10, 5
- Biosynthesis of unsaturated fatty acids: 9, 6
- One carbon pool by folate: 9, 5
- Carbon fixation in photosynthetic organisms: 8, 5
- Alanine, aspartate and glutamate metabolism: 8, 3
- Valine, leucine and isoleucine biosynthesis: 8, 2
- Reactions with no subsystem: 7, 13
- Propanoate metabolism: 7, 8
- Methane metabolism: 7, 9
- Cysteine and methionine metabolism: 7, 4
- Phenylalanine, tyrosine and tryptophan biosynthesis: 7, 1
- Amino sugar and nucleotide sugar metabolism: 7, 5
- Glycolysis / Gluconeogenesis: 6, 8
- Arginine and proline metabolism: 6, 3
- Cyanoamino acid metabolism: 6, 2
- Phenylalanine metabolism: 6, 2
- Lysine degradation: 5, 4
- D-Glutamine and D-glutamate metabolism: 5, 5
- Nitrogen metabolism: 5, 3
- Tryptophan metabolism: 4, 3
- Benzoate degradation: 4, 3
- Terpenoid backbone biosynthesis: 4, 4
- Glutathione metabolism: 4, 3
- Starch and sucrose metabolism: 4, 2
- Lipoic acid metabolism: 4, 2
- Taurine and hypotaurine metabolism: 3, 4
- Pantothenate and CoA biosynthesis: 3, 3
- Glucosinolate biosynthesis: 3, 1
- Tyrosine metabolism: 3, 1
- Selenocompound metabolism: 3, 3
- Inositol phosphate metabolism: 3, 1
- Geraniol degradation: 2, 1
- Tropane, piperidine and pyridine alkaloid biosynthesis: 2, 1
- Isoquinoline alkaloid biosynthesis: 2, 1
- D-Alanine metabolism: 2, 2
- Streptomycin biosynthesis: 2, 2
- Nicotinate and nicotinamide metabolism: 2, 4
- Limonene and pinene degradation: 2, 1
- Caprolactam degradation: 2, 1
- Sulfur metabolism: 2, 1
- Aminobenzoate degradation: 1, 1
- Synthesis and degradation of ketone bodies: 1, 1
- Polycyclic aromatic hydrocarbon degradation: 1, 1
- Novobiocin biosynthesis: 1, 1
- Pentose and glucuronate interconversions: 1, 1
- Ascorbate and aldarate metabolism: 1, 1
- Fructose and mannose metabolism: 1, 1
- Polyketide sugar unit biosynthesis: 1, 1
- Glycerolipid metabolism: 1, 1
- beta-Alanine metabolism: 1, 1
- Pentose phosphate pathway: 1, 1
- Zeatin biosynthesis: 1, 1
- Phenylpropanoid biosynthesis: 1, 1
- Toluene degradation: 1, 1

Biomass reaction BIOMASS_REACTION: glycine + L-tyrosine zwitterion + L-aspartate(1-) + L-lysinium(1+) + L-threonine zwitterion + L-isoleucine zwitterion + L-leucine zwitterion + L-valine zwitterion + L-argininium(1+) + L-asparagine zwitterion + glutamate(1-) + L-glutamine zwitterion + L-proline + L-histidine zwitterion + L-alanine zwitterion + L-serine + L-cysteine zwitterion + L-methionine zwitterion + L-phenylalanine + L-tryptophan zwitterion + AMP + GMP(3-) + CMP + UMP(2-) + dAMP + dGMP(2-) + dCMP(2-) + dTMP + glycogen + ATP => ADP + phosphate + biomass